One subsystem of output_pathwaytools_ec042 (PaulineGHG/aucomana), a genome-scale metabolic model of an organism or community that the file does not name: 11 reactions and 16 genes.

1. enolase
   2-phospho-D-glycerate <=> H2O + phosphoenolpyruvate  (cytosol)
   Genes: EC042_2978

2. pyruvate kinase I
   phosphoenolpyruvate + ADP + H+ => pyruvate + ATP  (cytosol)
   Genes: (EC042_2021) or (EC042_1843)

3. phosphoglycerate mutase 2
   2-phospho-D-glycerate <=> 3-phospho-D-glycerate  (cytosol)
   Genes: (EC042_3922) or (EC042_4892)

4. phosphoglycerate kinase
   3-phospho-D-glycerate + ATP <=> 3-phospho-D-glyceroyl phosphate + ADP  (cytosol)
   Genes: EC042_3135

5. glyceraldehyde-3-phosphate dehydrogenase C
   D-glyceraldehyde 3-phosphate + phosphate + NAD+ <=> H+ + 3-phospho-D-glyceroyl phosphate + NADH  (cytosol)
   Genes: (EC042_1547) or (EC042_1945)

6. 2,3-bisphosphoglycerate-dependent phosphoglycerate mutase
   2-phospho-D-glycerate <=> 3-phospho-D-glycerate  (cytosol)
   Genes: (EC042_4892) or (EC042_0775) or (EC042_3922)

7. Glucokinase
   D-glucopyranose + ATP => D-glucopyranose 6-phosphate + ADP + H+  (cytosol)
   Genes: EC042_2607

8. glucose-6-phosphate isomerase
   D-glucopyranose 6-phosphate <=> β-D-fructofuranose 6-phosphate  (cytosol)
   Genes: EC042_4395

9. 6-phosphofructokinase isozyme 1
   ATP + β-D-fructofuranose 6-phosphate => H+ + ADP + β-D-fructose 1,6-bisphosphate  (cytosol)
   Genes: (EC042_4290) or (EC042_1888)

10. fructose-bisphosphate aldolase class 2
   β-D-fructose 1,6-bisphosphate <=> glycerone phosphate + D-glyceraldehyde 3-phosphate  (cytosol)
   Genes: (EC042_3134) or (EC042_2329)

11. triosephosphate isomerase
   D-glyceraldehyde 3-phosphate <=> glycerone phosphate  (cytosol)
   Genes: EC042_4293

Subsystem: glycolysis III (from glucose)